Tyrosine metabolism in Verminephrobacter eiseniae
Subsystem of 364317.0 (lanl/friendlyNets), a genome-scale metabolic model of Verminephrobacter eiseniae. It holds 8 reactions and 13 genes.
The model file names no subsystems; reactions are grouped by the subsystem or pathway that their identifiers have in BiGG, VMH, KEGG or MetaCyc, so a group may be only a fragment of its pathway.

reaction | equation | compartment | EC | gene rule | PMID
rxn01203 | 2,4-Dihydroxyhept-2-enedioate -> Pyruvate + 4-Oxobutanoate | cytosol | 4.1.2.- | WP_265306216.1 or WP_265307416.1 or WP_265304386.1 | -
5-Carboxymethyl-2-hydroxymuconate delta2,delta4-2-oxo,delta3-isomerase | 5-Carboxymethyl-2-hydroxymuconate <-> 5-Carboxy-2-oxohept-3-enedioate | cytosol | 5.3.3.10 | WP_265304762.1 | -
5-Oxopent-3-ene-1,2,5-tricarboxylate carboxy-lyase | H+ + 5-Carboxy-2-oxohept-3-enedioate -> CO2 + 2-Hydroxyhepta-2,4-dienedioate | cytosol | 4.1.1.68 | WP_265307247.1 or WP_265307247.1 | -
rxn02885 | 2-Hydroxyhepta-2,4-dienedioate -> 2-Oxohept-3-enedioate | cytosol | 5.3.2.M1, 5.3.3.- | WP_265307247.1 | -
4-fumarylacetoacetate fumarylhydrolase | H+ + Fumarate + Acetoacetate <-> Fumarylacetoacetate + H2O | cytosol | 3.7.1.2 | WP_265304165.1 or WP_265307341.1 or WP_265305510.1 or WP_265301052.1 or WP_011811519.1 or WP_265303903.1 | -
L-tyrosine carboxy-lyase (tyramine-forming) | H+ + L-Tyrosine -> Tyramine + CO2 | cytosol | 4.1.1.25, 4.1.1.28 | WP_265304006.1 | -
rxn02883 | 2,4-Dihydroxyhept-2-enedioate -> H2O + 2-Oxohept-3-enedioate | cytosol | 4.2.1.- | WP_011810159.1 | -
3,4-Dihydroxy-L-phenylalanine carboxy-lyase | L-Dopa + H+ -> Dopamine + CO2 | cytosol | 4.1.1.25, 4.1.1.28 | WP_265304006.1 | -

Genes: WP_265307247.1, WP_265306216.1, WP_265307416.1, WP_265304386.1, WP_265304762.1, WP_265304165.1, WP_265307341.1, WP_265305510.1, WP_265301052.1, WP_011811519.1, WP_265303903.1, WP_265304006.1, WP_011810159.1